GDP-mannose biosynthesis in an organism or community that the file does not name
Subsystem of output_orthofinder_from_ec042 (PaulineGHG/aucomana), a genome-scale metabolic model of an organism or community that the file does not name. It holds 4 reactions and 6 genes.

1. mannose-1-phosphate guanylyltransferase
   H+ + GTP + α-D-mannose 1-phosphate → GDP-α-D-mannose + diphosphate  (cytosol)
   Genes: ECIAI1_2124

2. glucose-6-phosphate isomerase
   D-glucopyranose 6-phosphate ⇌ β-D-fructofuranose 6-phosphate  (cytosol)
   Genes: ECIAI1_4250

3. mannose-6-phosphate isomerase
   D-mannopyranose 6-phosphate ⇌ β-D-fructofuranose 6-phosphate  (cytosol)
   Genes: ECIAI1_1664

4. phosphomannomutase
   α-D-mannose 1-phosphate ⇌ D-mannopyranose 6-phosphate  (cytosol)
   Genes: (ECIAI1_2123 and ECIAI1_2103) or (ECIAI1_3324)

Genes: ECIAI1_2124, ECIAI1_1664, ECIAI1_4250, ECIAI1_2123, ECIAI1_2103, ECIAI1_3324